Ubiquinone and other terpenoid-quinone biosynthesis in Streptococcus pneumoniae GA14798
Subsystem of AGORA2 Streptococcus pneumoniae GA14798, a genome-scale metabolic model of Streptococcus pneumoniae GA14798, version 2.01. It holds 21 reactions.

1. oxidoreductase, EC 1.14.13.-
   2-Octaprenyl-3-methyl-6-methoxy-1,4-benzoquinone + NADPH + O2 => H2O + NADP+ + 2-Octaprenyl-3-methyl-5-hydroxy-6-methoxy-1,4-benzoquinone  (cytosol)

2. 3-demethylubiquinone-9 3-o-methyltransferase, EC 2.1.1.64
   S-Adenosyl-L-methionine + 2-Octaprenyl-3-methyl-5-hydroxy-6-methoxy-1,4-benzoquinone <=> S-Adenosyl-L-homocysteine + Ubiquinone-8  (cytosol)

3. S-adenosylmethione:2-demthylmenaquinone methyltransferase (menaquinone 7), reversed, EC 2.1.1.163
   S-Adenosyl-L-homocysteine + H+ + Menaquinone 7 => 2-Demethylmenaquinone 7 + S-Adenosyl-L-methionine  (cytosol)

4. 1,4-dihydroxy-2-naphthoate polyprenyltransferase, EC 2.5.1.74
   2-Demethylmenaquinone 7 + CO2 + NADH + Diphosphate => 1,4-Dihydroxy-2-naphthoate + all-trans-Heptaprenyl diphosphate + NAD+  (cytosol)

5. 1,4-dihydroxy-2-naphthoate octaprenyltransferase, EC 2.5.1.74
   1,4-Dihydroxy-2-naphthoate + H+ + all-trans-Octaprenyl diphosphate => 2-Demethylmenaquinol 8 + CO2 + Diphosphate  (cytosol)

6. S-adenosylmethione:2-demthylmenaquinone methyltransferase (menaquinone 8)
   2-Demethylmenaquinone 8 + S-Adenosyl-L-methionine => S-Adenosyl-L-homocysteine + H+ + Menaquinone 8  (cytosol)

7. 3-Dimethylubiquinonol 3-methyltransferase, EC 2.1.1.64
   2-Octaprenyl-3-methyl-5-hydroxy-6-methoxy-1,4-benzoquinol + S-Adenosyl-L-methionine => S-Adenosyl-L-homocysteine + H+ + Ubiquinol-8  (cytosol)

8. 2-octaprenyl-6-hydroxyphenol methylase, EC 2.1.1.222, 2.1.1.64
   2-Octaprenyl-6-hydroxyphenol + S-Adenosyl-L-methionine => 2-Octaprenyl-6-methoxyphenol + S-Adenosyl-L-homocysteine + H+  (cytosol)

9. 2-octaprenyl-6-methoxyphenol hydroxylase, EC 1.14.13.-
   2-Octaprenyl-6-methoxyphenol + O2 => 2-Octaprenyl-6-methoxy-1,4-benzoquinone + H2O  (cytosol)

10. 2-octaprenyl-6-methoxyphenol hydroxylase (anaerobic), EC 1.14.13.-
   2-Octaprenyl-6-methoxyphenol + 2 ATP + 3 H2O + NAD+ => 2-Octaprenyl-6-methoxy-1,4-benzoquinol + 2 ADP + 3 H+ + NADH + 2 phosphate  (cytosol)

11. 2-Octaprenyl-6-methoxy-benzoquinol methylase, EC 2.1.1.201
   2-Octaprenyl-6-methoxy-1,4-benzoquinol + S-Adenosyl-L-methionine => 2-Octaprenyl-3-methyl-6-methoxy- 1,4-benzoquinol + S-Adenosyl-L-homocysteine + H+  (cytosol)

12. 2-Octaprenyl-3-methyl-6-methoxy-1,4-benzoquinol hydroxylase (anaerobic), EC 1.14.13.-
   2-Octaprenyl-3-methyl-6-methoxy- 1,4-benzoquinol + 2 ATP + 3 H2O + NAD+ => 2-Octaprenyl-3-methyl-5-hydroxy-6-methoxy-1,4-benzoquinol + 2 ADP + 3 H+ + NADH + 2 phosphate  (cytosol)

13. Chorismate pyruvate lyase, EC 4.1.3.40
   chorismate => 4-hydroxybenzoate + Pyruvate  (cytosol)

14. Hydroxybenzoate octaprenyltransferase, EC 2.5.1.39
   4-hydroxybenzoate + all-trans-Octaprenyl diphosphate => 3-Octaprenyl-4-hydroxybenzoate + Diphosphate  (cytosol)

15. Octaprenyl-hydroxybenzoate decarboxylase, EC 4.1.1.-
   3-Octaprenyl-4-hydroxybenzoate + H+ => 2-Octaprenylphenol + CO2  (cytosol)

16. 2-Octaprenylphenol hydroxylase (anaerobic)
   2-Octaprenylphenol + 2 ATP + 3 H2O + NAD+ => 2-Octaprenyl-6-hydroxyphenol + 2 ADP + 3 H+ + NADH + 2 phosphate  (cytosol)

17. 2 succinyl 6 hydroxy 2 4 cyclohexadiene 1 carboxylate synthase, EC 4.2.99.20, 2.2.1.9
   2-Oxoglutarate + H+ + Isochorismate <=> 2-Succinyl-6-hydroxy-2,4-cyclohexadiene-1-carboxylate + CO2 + Pyruvate  (cytosol)

18. O-succinylbenzoate-CoA synthase, EC 4.2.1.-
   2-Succinyl-6-hydroxy-2,4-cyclohexadiene-1-carboxylate => H2O + o-Succinylbenzoate  (cytosol)

19. o-succinylbenzoate-CoA ligase, EC 6.2.1.26
   ATP + CoA + o-Succinylbenzoate => AMP + Diphosphate + O-Succinylbenzoyl-CoA  (cytosol)

20. naphthoate synthase, EC 4.1.3.36
   O-Succinylbenzoyl-CoA => CoA + 1,4-Dihydroxy-2-naphthoate  (cytosol)

21. isochorismate synthase, EC 5.4.99.6
   chorismate <=> Isochorismate  (cytosol)